Chlorocyclohexane and chlorobenzene degradation in Desulfotalea psychrophila (strain LSv54 / DSM 12343)
Subsystem of Path2Models BMID000000140717, a genome-scale metabolic model of Desulfotalea psychrophila (strain LSv54 / DSM 12343). It holds 7 reactions and 2 genes.
The model assigns no subsystems; reactions are grouped by the KEGG pathway of their KEGG reaction, so a group may be only a fragment of its pathway. Arrows are two-way because the pipeline did not curate directions.

1. beta-hexachlorocyclohexane halidohydrolase (MNXR12293_i), EC 3.8.1.5
   H2O + beta-hexachlorocyclohexane <=> H(+) + Cl(-) + beta-2,3,4,5,6-Pentachlorocyclohexanol  (intracellular)
   Genes: DP2632
   KEGG R07669

2. beta-2,3,4,5,6-Pentachlorocyclohexanol halidohydrolase (MNXR12865_i), EC 3.8.1.5
   H2O + beta-2,3,4,5,6-Pentachlorocyclohexanol <=> H(+) + Cl(-) + beta-2,3,5,6-Tetrachloro-1,4-cyclohexanediol  (intracellular)
   Genes: DP2632
   KEGG R07670

3. 1,3,4,6-tetrachloro-1,4-cyclohexadiene chlorohydrolase (MNXR12857_i), EC 3.8.1.5
   H2O + (3R,6R)-1,3,4,6-tetrachlorocyclohexa-1,4-diene <=> H(+) + 2,4,5-trichlorocyclohexa-2,5-dien-1-ol + Cl(-)  (intracellular)
   Genes: DP2632 or MetaCyc_GJW5_2713_MONOMER
   KEGG R05369

4. R05370 (MNXR16047_i), EC 3.8.1.5
   H2O + 2,4,5-trichlorocyclohexa-2,5-dien-1-ol <=> H(+) + Cl(-) + 2,5-dichloro-2,5-cyclohexadiene-1,4-diol  (intracellular)
   Genes: DP2632 or MetaCyc_GJW5_2713_MONOMER
   KEGG R05370

5. Chloroacetic acid halidohydrolase (MNXR9912_i), EC 3.8.1.10, 3.8.1.2, 3.8.1.3, 3.8.1.9
   H(+) + glycolate + Cl(-) <=> chloroacetate + H2O  (intracellular)
   KEGG R05287

6. R05484 (MNXR59860_i)
   2 H(+) + Cl(-) + 2,5-dichlorophenol <=> 2,4,5-trichlorocyclohexa-2,5-dien-1-ol  (intracellular)
   KEGG R05484

7. R05483 (MNXR16138_i)
   H(+) + 1,2,4-trichlorobenzene + Cl(-) <=> (3R,6R)-1,3,4,6-tetrachlorocyclohexa-1,4-diene  (intracellular)
   KEGG R05483

Genes: DP2632, MetaCyc_GJW5_2713_MONOMER